Pentose phosphate pathway in Bacillus subtilis subsp. subtilis str. 168
Subsystem of al1.chip14-batch10.240401_constrained (YahyaFarooqi/AntiGEM), a genome-scale metabolic model of Bacillus subtilis subsp. subtilis str. 168. It holds 5 reactions and 4 genes.
The model file names no subsystems; reactions are grouped by the subsystem or pathway that their identifiers have in BiGG, VMH, KEGG or MetaCyc, so a group may be only a fragment of its pathway.

1. Ribulose 5-phosphate 3-epimerase, EC 5.1.3.1
   D-Xylulose 5-phosphate => D-Ribulose 5-phosphate  (cytosol)
   Genes: rpe

2. Ribose-5-phosphate isomerase, EC 5.3.1.6
   D-Ribulose 5-phosphate => Alpha-D-Ribose 5-phosphate  (cytosol)
   Genes: rpiB

3. Transaldolase, EC 2.2.1.2
   D-Erythrose 4-phosphate + D-Fructose 6-phosphate => Glyceraldehyde 3-phosphate + Sedoheptulose 7-phosphate  (cytosol)
   Genes: tal

4. Transketolase, EC 2.2.1.1
   Glyceraldehyde 3-phosphate + Sedoheptulose 7-phosphate => Alpha-D-Ribose 5-phosphate + D-Xylulose 5-phosphate  (cytosol)
   Genes: tktA

5. Transketolase, EC 2.2.1.1
   D-Fructose 6-phosphate + Glyceraldehyde 3-phosphate => D-Erythrose 4-phosphate + D-Xylulose 5-phosphate  (cytosol)
   Genes: tktA

Genes: rpe, rpiB, tal, tktA